Pathway: Arginine and proline metabolism - Klebsiella pneumoniae 30684/NJST258_2
KEGG pathway kps00330
Organism: Klebsiella pneumoniae 30684/NJST258_2 (Prokaryotes > Bacteria > Enterobacteria > Klebsiella)
Genes are placed on KEGG's reference pathway by orthology. The organism may not use every step.
Class: Metabolism > Amino acid metabolism

[GABA biosynthesis, prokaryotes, putrescine => GABA (module M00136, complete in this genome)]
(1) Putrescine => gamma-L-Glutamylputrescine. ATP + L-Glutamate + Putrescine <=> ADP + Orthophosphate + gamma-L-Glutamylputrescine (R07414, EC 6.3.1.11). Catalysed by gamma-glutamylputrescine synthase: KPNJ2_03496.
(2) gamma-L-Glutamylputrescine => gamma-Glutamyl-gamma-aminobutyraldehyde. gamma-L-Glutamylputrescine + H2O + Oxygen <=> gamma-Glutamyl-gamma-aminobutyraldehyde + Ammonia + Hydrogen peroxide (R07415, EC 1.4.3.-). Catalysed by gamma-glutamylputrescine oxidase: KPNJ2_03501, KPNJ2_04087.
(3) gamma-Glutamyl-gamma-aminobutyraldehyde => 4-(L-gamma-Glutamylamino)butanoate. gamma-Glutamyl-gamma-aminobutyraldehyde + NAD+ + H2O <=> 4-(L-gamma-Glutamylamino)butanoate + NADH + H+ (R07417, EC 1.2.1.99). Catalysed by 4-(gamma-glutamylamino)butanal dehydrogenase: KPNJ2_03500. Alternatively: gamma-Glutamyl-gamma-aminobutyraldehyde + NADP+ + H2O <=> 4-(L-gamma-Glutamylamino)butanoate + NADPH + H+ (R07418, EC 1.2.1.99). Catalysed by 4-(gamma-glutamylamino)butanal dehydrogenase: KPNJ2_03500.
(4) 4-(L-gamma-Glutamylamino)butanoate => 4-Aminobutanoate. 4-(L-gamma-Glutamylamino)butanoate + H2O <=> 4-Aminobutanoate + L-Glutamate (R07419, EC 3.5.1.94). Catalysed by gamma-glutamyl-gamma-aminobutyrate hydrolase: KPNJ2_03497.

[Arginine succinyltransferase pathway, arginine => glutamate (module M00879, complete in this genome)]
(1) L-Arginine => N2-Succinyl-L-arginine. Succinyl-CoA + L-Arginine <=> CoA + N2-Succinyl-L-arginine (R00832, EC 2.3.1.109). Catalysed by arginine N-succinyltransferase: KPNJ2_03001, KPNJ2_03279.
(2) N2-Succinyl-L-arginine => N2-Succinyl-L-ornithine. N2-Succinyl-L-arginine + 2 H2O <=> N2-Succinyl-L-ornithine + CO2 + 2 Ammonia (R04189, EC 3.5.3.23). Catalysed by succinylarginine dihydrolase: KPNJ2_02999, KPNJ2_03277.
(3) N2-Succinyl-L-ornithine => N-Succinyl-L-glutamate 5-semialdehyde. N2-Succinyl-L-ornithine + 2-Oxoglutarate <=> N-Succinyl-L-glutamate 5-semialdehyde + L-Glutamate (R04217, EC 2.6.1.81). Catalysed by succinylornithine aminotransferase: KPNJ2_03002, KPNJ2_03280.
(4) N-Succinyl-L-glutamate 5-semialdehyde => N-Succinyl-L-glutamate. N-Succinyl-L-glutamate 5-semialdehyde + NAD+ + H2O <=> N-Succinyl-L-glutamate + NADH + H+ (R05049, EC 1.2.1.71). Catalysed by succinylglutamic semialdehyde dehydrogenase: KPNJ2_03000, KPNJ2_03278.
(5) N-Succinyl-L-glutamate => L-Glutamate. N-Succinyl-L-glutamate + H2O <=> L-Glutamate + Succinate (R00411, EC 3.5.1.96). Catalysed by succinylglutamate desuccinylase: KPNJ2_02998, KPNJ2_03276.

[Polyamine biosynthesis, arginine => agmatine => putrescine => spermidine (module M00133, complete in this genome)]
(1) L-Arginine => Agmatine. L-Arginine <=> Agmatine + CO2 (R00566, EC 4.1.1.19). Catalysed by arginine decarboxylase: KPNJ2_00891.
(2) Agmatine => Putrescine. Agmatine + H2O <=> Putrescine + Urea (R01157, EC 3.5.3.11). Catalysed by agmatinase: KPNJ2_00893.
(3) New starting compound: S-Adenosyl-L-methionine => S-Adenosylmethioninamine. S-Adenosyl-L-methionine + H+ <=> S-Adenosylmethioninamine + CO2 (R00178, EC 4.1.1.50). Catalysed by S-adenosylmethionine decarboxylase: KPNJ2_04556.
(4) S-Adenosylmethioninamine + Putrescine => Spermidine. S-Adenosylmethioninamine + Putrescine <=> 5'-Methylthioadenosine + Spermidine (R01920, EC 2.5.1.16). Catalysed by spermidine synthase: KPNJ2_04555.

[Proline biosynthesis, glutamate => proline (module M00015, complete in this genome)]
(1) L-Glutamate => L-Glutamyl 5-phosphate. ATP + L-Glutamate <=> ADP + L-Glutamyl 5-phosphate (R00239, EC 2.7.2.11). Catalysed by glutamate 5-kinase: KPNJ2_04384.
(2) L-Glutamyl 5-phosphate => L-Glutamate 5-semialdehyde. L-Glutamate 5-semialdehyde + Orthophosphate + NADP+ <=> L-Glutamyl 5-phosphate + NADPH + H+ (R03313, EC 1.2.1.41). Catalysed by glutamate-5-semialdehyde dehydrogenase: KPNJ2_04385.
(3) L-Glutamate 5-semialdehyde <=> (S)-1-Pyrroline-5-carboxylate. L-Glutamate 5-semialdehyde <=> (S)-1-Pyrroline-5-carboxylate + H2O (R03314). Non-enzymatic.
(4) (S)-1-Pyrroline-5-carboxylate <=> L-Proline. L-Proline + NADP+ <=> (S)-1-Pyrroline-5-carboxylate + NADPH + H+ (R01251, EC 1.5.1.2). Catalysed by pyrroline-5-carboxylate reductase: KPNJ2_04323.

[Proline degradation, proline => glutamate (module M00970, complete in this genome)]
(1) L-Proline => (S)-1-Pyrroline-5-carboxylate. L-Proline + Quinone <=> (S)-1-Pyrroline-5-carboxylate + Hydroquinone (R01253, EC 1.5.5.2). Catalysed by RHH-type transcriptional regulator, proline utilization regulon repressor / proline dehydrogenase / delta 1-pyrroline-5-carboxylate dehydrogenase: KPNJ2_03474.
(2) (S)-1-Pyrroline-5-carboxylate <=> L-Glutamate 5-semialdehyde. L-Glutamate 5-semialdehyde <=> (S)-1-Pyrroline-5-carboxylate + H2O (R03314). Non-enzymatic.
(3) L-Glutamate 5-semialdehyde => L-Glutamate. L-Glutamate 5-semialdehyde + NADP+ + H2O <=> L-Glutamate + NADPH + H+ (R13148, EC 1.2.1.88). Catalysed by RHH-type transcriptional regulator, proline utilization regulon repressor / proline dehydrogenase / delta 1-pyrroline-5-carboxylate dehydrogenase: KPNJ2_03474.

[Further reactions]
  (S)-1-Pyrroline-5-carboxylate <=> L-Proline. L-Proline + NAD+ <=> (S)-1-Pyrroline-5-carboxylate + NADH + H+ (R01248, EC 1.5.1.2). Catalysed by pyrroline-5-carboxylate reductase: KPNJ2_04323.
  L-Ornithine => Putrescine. L-Ornithine <=> Putrescine + CO2 (R00670, EC 4.1.1.17). Catalysed by ornithine decarboxylase: KPNJ2_00867.
  4-Guanidinobutanoate <=> 4-Aminobutanoate. 4-Guanidinobutanoate + H2O <=> 4-Aminobutanoate + Urea (R01990, EC 3.5.3.7). Catalysed by guanidinobutyrase: KPNJ2_01301.
  4-Aminobutyraldehyde => 4-Aminobutanoate. 4-Aminobutyraldehyde + NAD+ + H2O <=> 4-Aminobutanoate + NADH + H+ (R02549, EC 1.2.1.19). Catalysed by aminobutyraldehyde dehydrogenase: KPNJ2_02507.
  Putrescine => N-Acetylputrescine. Acetyl-CoA + Putrescine <=> CoA + N-Acetylputrescine (R01154, EC 2.3.1.57). Catalysed by diamine N-acetyltransferase: KPNJ2_02891.
  Putrescine => 4-Aminobutyraldehyde. Putrescine + 2-Oxoglutarate <=> 4-Aminobutyraldehyde + L-Glutamate (R01155, EC 2.6.1.82). Catalysed by putrescine aminotransferase: KPNJ2_00700.
  Creatinine <=> Creatine. Creatinine + H2O <=> Creatine (R01884, EC 3.5.2.10). Catalysed by creatinine amidohydrolase: KPNJ2_02387.
  Creatinine => N-Methylhydantoin. Creatinine + H2O <=> N-Methylhydantoin + Ammonia (R02922, EC 3.5.4.21). Catalysed by cytosine/creatinine deaminase: KPNJ2_00387, KPNJ2_02389, KPNJ2_03939.
  L-Glutamate 5-semialdehyde => L-Glutamate. L-Glutamate 5-semialdehyde + NAD+ + H2O <=> L-Glutamate + NADH + H+ (R00245, EC 1.2.1.88). Catalysed by RHH-type transcriptional regulator, proline utilization regulon repressor / proline dehydrogenase / delta 1-pyrroline-5-carboxylate dehydrogenase: KPNJ2_03474.
  (S)-1-Pyrroline-5-carboxylate => L-Glutamate. (S)-1-Pyrroline-5-carboxylate + NAD+ + 2 H2O <=> L-Glutamate + NADH + H+ (R00707, EC 1.2.1.88). Catalysed by RHH-type transcriptional regulator, proline utilization regulon repressor / proline dehydrogenase / delta 1-pyrroline-5-carboxylate dehydrogenase: KPNJ2_03474.
  L-1-Pyrroline-3-hydroxy-5-carboxylate => Hydroxyproline. Hydroxyproline + NAD+ <=> L-1-Pyrroline-3-hydroxy-5-carboxylate + NADH + H+ (R03291, EC 1.5.1.2). Catalysed by pyrroline-5-carboxylate reductase: KPNJ2_04323.
  L-1-Pyrroline-3-hydroxy-5-carboxylate => Hydroxyproline. Hydroxyproline + NADP+ <=> L-1-Pyrroline-3-hydroxy-5-carboxylate + NADPH + H+ (R03293, EC 1.5.1.2). Catalysed by pyrroline-5-carboxylate reductase: KPNJ2_04323.
  L-4-Hydroxyglutamate semialdehyde => L-erythro-4-Hydroxyglutamate. L-erythro-4-Hydroxyglutamate + NADH + H+ <=> L-4-Hydroxyglutamate semialdehyde + NAD+ + H2O (R05051, EC 1.2.1.88). Catalysed by RHH-type transcriptional regulator, proline utilization regulon repressor / proline dehydrogenase / delta 1-pyrroline-5-carboxylate dehydrogenase: KPNJ2_03474.
  L-erythro-4-Hydroxyglutamate => (4R)-4-Hydroxy-2-oxoglutarate. L-erythro-4-Hydroxyglutamate + 2-Oxoglutarate <=> (4R)-4-Hydroxy-2-oxoglutarate + L-Glutamate (R05052, EC 2.6.1.1). Catalysed by aspartate aminotransferase: KPNJ2_03556.
  L-1-Pyrroline-3-hydroxy-5-carboxylate => L-erythro-4-Hydroxyglutamate. L-1-Pyrroline-3-hydroxy-5-carboxylate + NAD+ + 2 H2O <=> L-erythro-4-Hydroxyglutamate + NADH + H+ (R04444, EC 1.2.1.88). Catalysed by RHH-type transcriptional regulator, proline utilization regulon repressor / proline dehydrogenase / delta 1-pyrroline-5-carboxylate dehydrogenase: KPNJ2_03474.
  L-1-Pyrroline-3-hydroxy-5-carboxylate => L-erythro-4-Hydroxyglutamate. L-1-Pyrroline-3-hydroxy-5-carboxylate + NADP+ + 2 H2O <=> L-erythro-4-Hydroxyglutamate + NADPH + H+ (R04445, EC 1.2.1.88). Catalysed by RHH-type transcriptional regulator, proline utilization regulon repressor / proline dehydrogenase / delta 1-pyrroline-5-carboxylate dehydrogenase: KPNJ2_03474.

[Compounds on the reference map, across all species]
Peptide; S-Adenosyl-L-methionine; Pyruvate; L-Glutamate; Glyoxylate; L-Arginine; L-Ornithine; Urea; Putrescine; L-Proline; Agmatine; Sarcosine; p-Coumaroyl-CoA; Creatine; Spermidine; 4-Aminobutanoate; Feruloyl-CoA; 5-Aminopentanoate; N-Carbamoylputrescine; L-Aspartate 4-semialdehyde; Nitric oxide; 4-Aminobutyraldehyde; Guanidinoacetate; Spermine; D-Proline; Creatinine; Homocarnosine; 1,3-Diaminopropane; 4-Guanidinobutanoate; N-Carbamoylsarcosine; 5-Amino-2-oxopentanoic acid; S-Adenosylmethioninamine; Hydroxyproline; L-Glutamate 5-semialdehyde; N-Acetyl-L-glutamate 5-semialdehyde; Nopaline; Phosphocreatine; N-Methylhydantoin; 4-Guanidinobutanal; N-Acetylputrescine; 4-Acetamidobutanoate; 4-Guanidinobutanamide; Phosphoguanidinoacetate; L-Glutamyl 5-phosphate; N2-Succinyl-L-arginine; Norspermidine; N2-Succinyl-L-ornithine; 1-Pyrroline-2-carboxylate; 5-Guanidino-2-oxopentanoate; (S)-1-Pyrroline-5-carboxylate; Octopine; L-1-Pyrroline-3-hydroxy-5-carboxylate; trans-3-Hydroxy-L-proline; N-Succinyl-L-glutamate; N-Succinyl-L-glutamate 5-semialdehyde; N(omega)-Hydroxyarginine; N4-Acetylaminobutanal; L-4-Hydroxyglutamate semialdehyde; L-Arginine phosphate; (4R)-4-Hydroxy-2-oxoglutarate; L-erythro-4-Hydroxyglutamate; Feruloylputrescine; gamma-L-Glutamylputrescine; gamma-Glutamyl-gamma-aminobutyraldehyde; 4-(L-gamma-Glutamylamino)butanoate; Carboxyspermidine; Carboxynorspermidine; p-Coumaroylputrescine; cis-3-Hydroxy-L-proline

[Modules complete in this genome]
  Polyamine biosynthesis, arginine => agmatine => putrescine => spermidine (M00133)
  GABA biosynthesis, prokaryotes, putrescine => GABA (M00136)
  Proline biosynthesis, glutamate => proline (M00015)
  Arginine succinyltransferase pathway, arginine => glutamate (M00879)
  Proline degradation, proline => glutamate (M00970)

[Related pathways]
  Citrate cycle (TCA cycle); Arginine biosynthesis; Alanine, aspartate and glutamate metabolism; Glycine, serine and threonine metabolism; Cysteine and methionine metabolism; Lysine degradation; beta-Alanine metabolism; D-Amino acid metabolism; Glutathione metabolism; Glyoxylate and dicarboxylate metabolism; Butanoate metabolism; Pantothenate and CoA biosynthesis
